mko_3212model (xinlia/BuildGEM): Amino Acid Metabolism
Organism: Methylomonas koyamae
5 reactions.
The model file names no subsystems; reactions are grouped by the subsystem or pathway that their identifiers have in BiGG, VMH, KEGG or MetaCyc, so a group may be only a fragment of its pathway.

1. 3-methylmalate hydratase (CITCIb), EC 4.2.1.35
   Citraconate + H2O -> D-erythro-3-Methylmalate  (cytosol)

2. PUTA3, EC 1.2.1.88, 1.5.1.12
   L-Glutamate 5-semialdehyde + H2O + Nicotinamide adenine dinucleotide -> L-Glutamate + 2 H+ + Nicotinamide adenine dinucleotide - reduced  (cytosol)

3. Ornithine transacetylase (ORNTAC), EC 2.3.1.35
   N2-Acetyl-L-ornithine + L-Glutamate -> N-Acetyl-L-glutamate + Ornithine  (cytosol)

4. L-alanine dehydrogenase (ALAD_L), EC 1.4.1.1
   L-Alanine + H2O + Nicotinamide adenine dinucleotide -> H+ + Nicotinamide adenine dinucleotide - reduced + Ammonium + Pyruvate  (cytosol)

5. Carboxynorspermidine decarboxylase (CSPMDDC), EC 4.1.1.96
   Carboxyspermidine + H+ -> CO2 + Spermidine  (cytosol)